Terpenoid backbone biosynthesis in Streptomyces coelicolor A3(2)
Subsystem of iKS1317 (SysBioChalmers/Sco-GEM), a genome-scale metabolic model of Streptomyces coelicolor A3(2). It holds 4 reactions and 3 genes.
The model file names no subsystems; reactions are grouped by the subsystem or pathway that their identifiers have in BiGG, VMH, KEGG or MetaCyc, so a group may be only a fragment of its pathway.

1. hydroxymethylglutaryl-CoA lyase, EC 4.1.3.4
   Hydroxymethylglutaryl-CoA => Acetoacetate + Acetyl-CoA  (cytoplasm)
   Genes: SCO2778
   Rhea 24407; KEGG R01360; MetaNetX MNXR2984

2. isopentenyl-diphosphate:ferredoxin oxidoreductase, EC 1.17.7.4
   2 Reduced ferredoxin + 1-hydroxy-2-methyl-2-(E)-butenyl 4-diphosphate + 2 H+ <=> 2 Oxidized ferredoxin + H2O + Isopentenyl diphosphate  (cytoplasm)
   Genes: ispH
   KEGG R05884; MetaNetX MNXR109914

3. geranylgeranyltranstransferase, EC 2.5.1.81
   Geranylgeranyl diphosphate + Isopentenyl diphosphate => all-trans-Pentaprenyl diphosphate + Diphosphate  (cytoplasm)
   Genes: SCD20.01
   Rhea 25697; KEGG R07475; MetaNetX MNXR81555

4. trans-pentaprenyltranstransferase, EC 2.5.1.-
   Isopentenyl diphosphate + all-trans-Pentaprenyl diphosphate => all-trans-Hexaprenyl diphosphate + Diphosphate  (cytoplasm)
   Genes: SCD20.01
   Rhea 22635; KEGG R05613; MetaNetX MNXR103150